One subsystem of NT5008 (franciscozorrilla/melanie_screen_GEMs), a genome-scale metabolic model of an organism or community that the file does not name: 7 reactions and 3 genes.
The model file names no subsystems; reactions are grouped by the subsystem or pathway that their identifiers have in BiGG, VMH, KEGG or MetaCyc, so a group may be only a fragment of its pathway.

1. Murein D,D-carboxypeptidase (murein5p3p) (periplasm), EC 3.4.16.4
   H2O + Two linked disacharide pentapeptide and tripeptide murein units (uncrosslinked, middle of chain) → D-Alanine + Two linked disacharide tetrapeptide and tripeptide murein units (uncrosslinked, middle of chain)  (periplasm)
   Genes: NZ_AAXG02000012_1_57

2. Murein polymerizing transglycosylase
   2 Undecaprenyl-diphospho-N-acetylmuramoyl-(N-acetylglucosamine)-L-ala-D-glu-meso-2,6-diaminopimeloyl-D-ala-D-ala [cytosol] → 2 H+ [cytosol] + 2 Undecaprenyl diphosphate [cytosol] + Two linked disacharide pentapeptide murein units (uncrosslinked, middle of chain) [periplasm]
   Genes: NZ_AAXG02000047_1_160

3. Murein crosslinking transpeptidase 1A:(A2pm->D-ala) (periplasm)
   Two linked disacharide pentapeptide murein units (uncrosslinked, middle of chain) → D-Alanine + Two disacharide linked murein units, pentapeptide crosslinked tetrapeptide (A2pm->D-ala) (middle of chain)  (periplasm)
   Genes: NZ_AAXG02000005_1_142

4. Murein D,D-carboxypeptidase (murein5px4p) (periplasm), EC 3.4.16.4
   H2O + Two disacharide linked murein units, pentapeptide crosslinked tetrapeptide (A2pm->D-ala) (middle of chain) → D-Alanine + Two disacharide linked murein units, tetrapeptide corsslinked tetrapeptide (A2pm->D-ala) (middle of chain)  (periplasm)
   Genes: NZ_AAXG02000012_1_57

5. Murein crosslinking transpeptidase 1B:(A2pm->A2pm) (periplasm)
   Two linked disacharide pentapeptide murein units (uncrosslinked, middle of chain) → D-Alanyl-D-alanine + Two disacharide linked murein units, pentapeptide corsslinked tripeptide (A2pm->A2pm) (middle of chain)  (periplasm)
   Genes: NZ_AAXG02000005_1_142

6. Murein D,D-carboxypeptidase (murein5p5p) (periplasm), EC 3.4.16.4
   H2O + Two linked disacharide pentapeptide murein units (uncrosslinked, middle of chain) → D-Alanine + Two linked disacharide pentapeptide and tetrapeptide murein units (uncrosslinked, middle of chain)  (periplasm)
   Genes: NZ_AAXG02000012_1_57

7. Murein D,D-carboxypeptidase (murein5p4p) (periplasm), EC 3.4.16.4
   H2O + Two linked disacharide pentapeptide and tetrapeptide murein units (uncrosslinked, middle of chain) → D-Alanine + Two linked disacharide tetrapeptide murein units (uncrosslinked, middle of chain)  (periplasm)
   Genes: NZ_AAXG02000012_1_57

Subsystem: Murein Biosynthesis